Cardiolipin Biosynthesis CL(i-14:0/i-15:0/i-24:0/a-25:0) (SMP0062942, PW063901)

Organism: Homo sapiens
Category: Disease

Summary
Cardiolipin (CL) is an important component of the inner mitochondrial membrane where it constitutes about 20% of the total lipid composition. It is essential for the optimal function of numerous enzymes that are involved in mitochondrial energy metabolism. (Wikipedia) Cardiolipin biosynthesis occurs mainly in the mitochondria, but there also exists an alternative synthesis route for CDP-diacylglycerol that takes place in the endoplasmic reticulum. This second route may supplement this pathway. All membrane-localized enzymes are coloured dark green in the image. First, dihydroxyacetone phosphate (or glycerone phosphate) from glycolysis is used by the cytosolic enzyme glycerol-3-phosphate dehydrogenase [NAD(+)] to synthesize sn-glycerol 3-phosphate. Second, the mitochondrial outer membrane enzyme glycerol-3-phosphate acyltransferase esterifies an acyl-group to the sn-1 position of sn-glycerol 3-phosphate to form 1-acyl-sn-glycerol 3-phosphate (lysophosphatidic acid or LPA). Third, the enzyme 1-acyl-sn-glycerol-3-phosphate acyltransferase converts LPA into phosphatidic acid (PA or 1,2-diacyl-sn-glycerol 3-phosphate) by esterifying an acyl-group to the sn-2 position of the glycerol backbone. PA is then transferred to the inner mitochondrial membrane to continue cardiolipin synthesis. Fourth, magnesium-dependent phosphatidate cytidylyltransferase catalyzes the conversion of PA into CDP-diacylglycerol. Fifth, CDP-diacylglycerol--glycerol-3-phosphate 3-phosphatidyltransferase synthesizes phosphatidylglycerophosphate (PGP). Sixth, phosphatidylglycerophosphatase and protein-tyrosine phosphatase dephosphorylates PGP to form phosphatidylglycerol (PG). Last, cardiolipin synthase catalyzes the synthesis of cardiolipin by transferring a phosphatidyl group from a second CDP-diacylglycerol to PG. It requires a divalent metal cation cofactor. Newly synthesized cardiolipins undergo remodeling, a process carried out by the enzyme tafazzin. A mutated tafazzin gene disrupts this post-synthetic remodeling and causes Barth syndrome (BTHS), an X-linked human disease (PMID: 16973164). BTHS patients seem to lack acyl specificity and consequently, many potential cardiolipin species can exist (PMID: 16226238).

Proteins
Phosphatidate cytidylyltransferase 2 (CDS2, O95674); Cardiolipin synthase (CRLS1, Q9UJA2); CDP-diacylglycerol--glycerol-3-phosphate 3-phosphatidyltransferase, mitochondrial (PGS1, Q32NB8); Glycerol-3-phosphate acyltransferase 1, mitochondrial (GPAM, Q9HCL2); Glycerol-3-phosphate dehydrogenase [NAD(+)], cytoplasmic (GPD1, P21695); Phosphatidylglycerophosphatase and protein-tyrosine phosphatase 1 (PTPMT1, Q8WUK0); 1-acyl-sn-glycerol-3-phosphate acyltransferase epsilon (AGPAT5, Q9NUQ2)

Metabolites
CDP-DG(i-14:0/i-15:0); CDP-DG(i-24:0/a-25:0); CL(i-14:0/i-15:0/i-24:0/a-25:0); Coenzyme A; Cytidine monophosphate; Cytidine triphosphate; Dihydroxyacetone phosphate; Glycerol 3-phosphate; Hydrogen Ion; Isopentadecanoyl-CoA; Isotetradecanoyl-CoA; LPA(i-14:0/0:0); NAD; NADH; PA(i-14:0/i-15:0); PG(i-14:0/i-15:0); PGP(i-14:0/i-15:0); Phosphate; Pyrophosphate; Water

Steps
1. NADH + Dihydroxyacetone phosphate + Hydrogen Ion => NAD + Glycerol 3-phosphate; catalyst: Glycerol-3-phosphate dehydrogenase [NAD(+)], cytoplasmic (GPD1)
2. Isotetradecanoyl-CoA + Glycerol 3-phosphate => Coenzyme A + LPA(i-14:0/0:0); catalyst: Glycerol-3-phosphate acyltransferase 1, mitochondrial (GPAM)
3. LPA(i-14:0/0:0) + Isopentadecanoyl-CoA => Coenzyme A + PA(i-14:0/i-15:0); catalyst: 1-acyl-sn-glycerol-3-phosphate acyltransferase epsilon (AGPAT5)
4. Cytidine triphosphate + PA(i-14:0/i-15:0) => CDP-DG(i-14:0/i-15:0) + Pyrophosphate; catalyst: Phosphatidate cytidylyltransferase 2 (CDS2); EC 2.7.7.41
5. CDP-DG(i-14:0/i-15:0) + Glycerol 3-phosphate => PGP(i-14:0/i-15:0) + Cytidine monophosphate; catalyst: CDP-diacylglycerol--glycerol-3-phosphate 3-phosphatidyltransferase, mitochondrial (PGS1); EC 2.7.8.5
6. PGP(i-14:0/i-15:0) + Water => PG(i-14:0/i-15:0) + Phosphate; catalyst: Phosphatidylglycerophosphatase and protein-tyrosine phosphatase 1 (PTPMT1)
7. CDP-DG(i-24:0/a-25:0) + PG(i-14:0/i-15:0) => Cytidine monophosphate + CL(i-14:0/i-15:0/i-24:0/a-25:0); catalyst: Cardiolipin synthase (CRLS1)

Linked pathways
Glycolysis via Dihydroxyacetone phosphate

References
PMID 16678169, PMID 21173190, PMID 22409430, PMID 18238778, PMID 16460752, PMID 24549054, PMID 7772607, PMID 14702039, PMID 17974005